D-Arginine and D-ornithine metabolism in Bordetella pertussis (strain Tohama I / ATCC BAA-589 / NCTC 13251)
Subsystem of Path2Models BMID000000141428, a genome-scale metabolic model of Bordetella pertussis (strain Tohama I / ATCC BAA-589 / NCTC 13251). It holds 3 reactions and 2 genes.
The model assigns no subsystems; reactions are grouped by the KEGG pathway of their KEGG reaction, so a group may be only a fragment of its pathway. Arrows are two-way because the pipeline did not curate directions.

reaction | equation | compartment | EC | gene rule | PMID
MNXR15203_i: D-Arginine:2-oxoglutarate aminotransferase | D-argininium(1+) + a 2-oxocarboxylate <=> 5-guanidino-2-oxopentanoate + a D-amino acid | intracellular | 2.6.1.21 | BP0103 or BP0769 | -
MNXR15056_i: D-Ornithine:2-oxoglutarate aminotransferase | D-ornithinium(1+) + a 2-oxocarboxylate <=> 5-amino-2-oxopentanoic acid zwitterion + a D-amino acid | intracellular | 2.6.1.21 | BP0103 or BP0769 | -
MNXR1771_i: D-Ornithine:oxygen oxidoreductase (deaminating) | NH4(+) + 5-amino-2-oxopentanoic acid zwitterion + hydrogen peroxide <=> D-ornithinium(1+) + H2O + dioxygen | intracellular | 1.4.3.3 | BP0103 or BP0769 | -

Genes: BP0103, BP0769